Arginine and proline metabolism in Sarcina nov ERR2221381
Subsystem of AGORA2 Sarcina nov ERR2221381, a genome-scale metabolic model of Sarcina nov ERR2221381, version 2.01. It holds 14 reactions and 19 genes.

- 5-Deoxyadenosine + Water -> 5-deoxyribose + Adenine in the cytosol. 5-deoxyadenosine nuclosidase, no gene assigned.
- N(2)-acetyl-L-ornithine + 2-Oxoglutarate <-> 2-acetamido-5-oxopentanoate + L-glutamate in the cytosol. acetylornithine transaminase (EC 2.6.1.11), encoded by ERR2221381.contigs.RAST.CDS.370.
- ATP + L-glutamate -> ADP + L-Glutamate 5-phosphate in the cytosol. glutamate 5-kinase (EC 2.7.2.11), encoded by ERR2221381.contigs.RAST.CDS.2607.
- L-Glutamate 5-phosphate + proton + Nicotinamide adenine dinucleotide phosphate - reduced <-> L-Glutamate 5-semialdehyde + Nicotinamide adenine dinucleotide phosphate + hydrogenphosphate in the cytosol. Glutamate-5-semialdehyde dehydrogenase, reversible (EC 1.2.1.41), encoded by ERR2221381.contigs.RAST.CDS.2606.
- N(2)-acetyl-L-ornithine + L-glutamate <-> N-acetyl-L-glutamate(2-) + Ornithine in the cytosol. ornithine transacetylase (EC 2.3.1.35), encoded by ERR2221381.contigs.RAST.CDS.368.
- N-acetyl-L-glutamate(2-) + ATP -> N-acetyl-L-gamma-glutamyl phosphate(3-) + ADP in the cytosol. acetylglutamate kinase (EC 2.7.2.8), encoded by ERR2221381.contigs.RAST.CDS.369.
- S-Adenosyl-L-methionine + proton -> S-Adenosylmethioninamine + Carbon dioxide in the cytosol. Adenosylmethionine Decarboxylase (EC 4.1.1.50), encoded by ERR2221381.contigs.RAST.CDS.1001.
- L-arginine + proton -> agmatinium(2+) + Carbon dioxide in the cytosol. arginine decarboxylase (EC 4.1.1.19), encoded by ERR2221381.contigs.RAST.CDS.3042.
- ATP + Carbon dioxide + Ammonium -> ADP + Carbamoyl phosphate + 2 proton in the cytosol. Carbamate kinase, encoded by ERR2221381.contigs.RAST.CDS.941.
- 2-Oxoglutarate + erythro-4-hydroxy-L-glutamate(1-) -> 4-hydroxy-2-oxoglutarate(2-) + L-glutamate in the cytosol. L-Erythro-4-Hydroxyglutamate:2-Oxoglutarate Aminotransferase (EC 2.6.1.1), encoded by ERR2221381.contigs.RAST.CDS.3512 or ERR2221381.contigs.RAST.CDS.3239 or ERR2221381.contigs.RAST.CDS.1564 or ERR2221381.contigs.RAST.CDS.3010.
- 4-hydroxy-2-oxoglutarate(2-) <-> glyoxylate + Pyruvate in the cytosol. 2-dehydro-3-deoxy-phosphogluconate aldolase (EC 4.1.2.14), encoded by (ERR2221381.contigs.RAST.CDS.486 or ERR2221381.contigs.RAST.CDS.482 or ERR2221381.contigs.RAST.CDS.453 or ERR2221381.contigs.RAST.CDS.2010) and (ERR2221381.contigs.RAST.CDS.2010 or ERR2221381.contigs.RAST.CDS.453 or ERR2221381.contigs.RAST.CDS.482 or ERR2221381.contigs.RAST.CDS.486).
- 5-Methylthioadenosine + Water -> 5-Methylthio-D-ribose + Adenine in the cytosol. methylthioadenosine nucleosidase (EC 3.2.2.16), encoded by (ERR2221381.contigs.RAST.CDS.296 or ERR2221381.contigs.RAST.CDS.1390) and (ERR2221381.contigs.RAST.CDS.1390 or ERR2221381.contigs.RAST.CDS.296).
- Nicotinamide adenine dinucleotide phosphate + L-proline <-> 1-Pyrroline-5-carboxylate + 2 proton + Nicotinamide adenine dinucleotide phosphate - reduced in the cytosol. L-ProlineNADP+ 5-oxidoreductase (EC 1.5.1.2), encoded by ERR2221381.contigs.RAST.CDS.219.
- Nicotinamide adenine dinucleotide + L-proline -> 1-Pyrroline-5-carboxylate + 2 proton + Nicotinamide adenine dinucleotide - reduced in the cytosol. L-ProlineNAD+ 5-Oxidoreductase (EC 1.5.1.2, 1.5.99.8), encoded by ERR2221381.contigs.RAST.CDS.219.